KBase model GCF_000192865.1: Pentose phosphate pathway
Organism: Marinomonas mediterranea MMB-1
15 reactions and 19 genes.
The model file names no subsystems; reactions are grouped by the subsystem or pathway that their identifiers have in BiGG, VMH, KEGG or MetaCyc, so a group may be only a fragment of its pathway.

1. beta-D-Glucose:NAD+ 1-oxoreductase (rxn01108_c0), EC 1.1.1.118, 1.1.1.47
   NAD + beta-D-Glucose ⇌ NADH + H+ + Gluconolactone  (cytosol)
   Genes: MARME_RS19455

2. beta-D-Glucose:NADP+ 1-oxoreductase (rxn01109_c0), EC 1.1.1.119, 1.1.1.47
   NADP + beta-D-Glucose ⇌ NADPH + H+ + Gluconolactone  (cytosol)
   Genes: MARME_RS19455

3. D-Glucono-1,5-lactone lactonohydrolase (rxn01107_c0), EC 3.1.1.17
   H2O + Gluconolactone → H+ + GLCN  (cytosol)
   Genes: MARME_RS19595

4. ATP:D-ribose 5-phosphotransferase (rxn00772_c0), EC 2.7.1.15
   ATP + D-Ribose ⇌ ADP + H+ + ribose-5-phosphate  (cytosol)
   Genes: MARME_RS14695

5. D-ribose-5-phosphate aldose-ketose-isomerase (rxn00777_c0), EC 5.3.1.6
   ribose-5-phosphate ⇌ D-Ribulose5-phosphate  (cytosol)
   Genes: MARME_RS18845 or MARME_RS08105

6. D-Ribulose-5-phosphate 3-epimerase (rxn01116_c0), EC 5.1.3.1
   D-Ribulose5-phosphate ⇌ D-Xylulose5-phosphate  (cytosol)
   Genes: MARME_RS05190

7. Sedoheptulose-7-phosphate:D-glyceraldehyde-3-phosphate glycolaldehyde transferase (rxn01200_c0), EC 2.2.1.1
   Glyceraldehyde3-phosphate + Sedoheptulose7-phosphate ⇌ ribose-5-phosphate + D-Xylulose5-phosphate  (cytosol)
   Genes: MARME_RS20185 or MARME_RS08195 or MARME_RS08190

8. ATP:D-ribose-5-phosphate diphosphotransferase (rxn00770_c0), EC 2.7.6.1
   ATP + ribose-5-phosphate ⇌ AMP + H+ + PRPP  (cytosol)
   Genes: MARME_RS14895 and MARME_RS12330 and MARME_RS02255

9. 6-Phospho-D-gluconate hydro-lyase(2-dehydro-3-deoxy-6-phospho-D-gluconate-forming) (rxn01477_c0), EC 4.2.1.12
   6-Phospho-D-gluconate → H2O + 2-Keto-3-deoxy-6-phosphogluconate  (cytosol)
   Genes: MARME_RS17180

10. 2-dehydro-3-deoxy-D-gluconate-6-phosphate D-glyceraldehyde-3-phosphate-lyase (rxn03884_c0), EC 4.1.2.-, 4.1.2.14
   2-Keto-3-deoxy-6-phosphogluconate ⇌ Pyruvate + Glyceraldehyde3-phosphate  (cytosol)
   Genes: MARME_RS05285 and MARME_RS07125

11. sedoheptulose-7-phosphate:D-glyceraldehyde-3-phosphate glyceronetransferase (rxn01333_c0), EC 2.2.1.2
   Glyceraldehyde3-phosphate + Sedoheptulose7-phosphate ⇌ D-fructose-6-phosphate + D-Erythrose4-phosphate  (cytosol)
   Genes: MARME_RS09110

12. ATP:2-dehydro-3-deoxy-D-gluconate 6-phosphotransferase (rxn01123_c0), EC 2.7.1.178, 2.7.1.45
   ATP + 2-keto-3-deoxygluconate ⇌ ADP + H+ + 2-Keto-3-deoxy-6-phosphogluconate  (cytosol)
   Genes: MARME_RS02655

13. Deoxyribokinase (rxn01987_c0), EC 2.7.1.15
   ADP + H+ + deoxyribose-5-phosphate ⇌ ATP + Thyminose  (cytosol)
   Genes: MARME_RS14695

14. 6-Phospho-D-gluconate:NADP+ 2-oxidoreductase (decarboxylating) (rxn01115_c0), EC 1.1.1.351, 1.1.1.44
   NADP + 6-Phospho-D-gluconate → NADPH + CO2 + D-Ribulose5-phosphate  (cytosol)
   Genes: MARME_RS16630

15. beta-D-Glucose-6-phosphate:NADP+ 1-oxoreductase (rxn01975_c0), EC 1.1.1.49
   NADP + beta-D-Glucose 6-phosphate ⇌ NADPH + H+ + 6-phospho-D-glucono-1-5-lactone  (cytosol)
   Genes: MARME_RS05280